Organism: Mus musculus
Category: Metabolite Pathway / Metabolic

## Summary
A triglyceride (TG, triacylglycerol, TAG, or triacylglyceride) is an ester derived from glycerol and three fatty acids. Triglycerides are the main constituents of body fat in humans and other animals, as well as vegetable fat. They are also present in the blood to enable the bidirectional transference of adipose fat and blood glucose from the liver, and are a major component of human skin oils (Wikipedia). De novo biosynthesis of triglycerides is also known as the phosphatidic acid pathway, and it is mainly associated with the liver and adipose tissue. All membrane-localized enzymes are coloured dark green in the image. First, dihydroxyacetone phosphate (or glycerone phosphate) from glycolysis is used by the cytosolic enzyme glycerol-3-phosphate dehydrogenase [NAD(+)] to synthesize sn-glycerol 3-phosphate. Second, the mitochondrial outer membrane enzyme glycerol-3-phosphate acyltransferase esterifies an acyl-group to the sn-1 position of sn-glycerol 3-phosphate to form 1-acyl-sn-glycerol 3-phosphate (lysophosphatidic acid or LPA). The next three steps are localized to the endoplasmic reticulum membrane. The enzyme 1-acyl-sn-glycerol-3-phosphate acyltransferase converts LPA into phosphatidic acid (1,2-diacyl-sn-glycerol 3-phosphate) by esterifying an acyl-group to the sn-2 position of the glycerol backbone. Next, magnesium-dependent phosphatidate phosphatase catalyzes the conversion of phosphatidic acid into diacylglycerol. Last, the enzyme diacylglycerol O-acyltransferase synthesizes triacylglycerol from diacylglycerol and a fatty acyl-CoA.

## Proteins
Diacylglycerol O-acyltransferase 1 (Dgat1, Q9Z2A7); Glycerol-3-phosphate acyltransferase 1, mitochondrial (Gpam, Q61586); Phosphatidate phosphatase LPIN1 (Lpin1, Q91ZP3); 1-acyl-sn-glycerol-3-phosphate acyltransferase beta (Agpat2, Q8K3K7); Glycerol-3-phosphate dehydrogenase [NAD(+)], cytoplasmic (Gpd1, P13707)

## Metabolites
Coenzyme A; DG(18:1(11Z)/18:2(9Z,12Z)/0:0); Dihydroxyacetone phosphate; Glycerol 3-phosphate; Hydrogen Ion; LPA(18:1(11Z)/0:0); Linoleoyl-CoA; NAD; NADH; PA(18:1(11Z)/18:2(9Z,12Z)); Phosphate; TG(18:1(11Z)/18:2(9Z,12Z)/24:0); Tetracosanoyl-CoA; Water; cis-Vaccenoyl-CoA

## Reactions and transport
1. NADH + Dihydroxyacetone phosphate + Hydrogen Ion => NAD + Glycerol 3-phosphate; catalyst: Glycerol-3-phosphate dehydrogenase [NAD(+)], cytoplasmic (Gpd1)
2. Glycerol 3-phosphate + cis-Vaccenoyl-CoA => Coenzyme A + LPA(18:1(11Z)/0:0); catalyst: Glycerol-3-phosphate acyltransferase 1, mitochondrial (Gpam)
3. Transport: LPA(18:1(11Z)/0:0) [Mitochondrial Outer Membrane] => LPA(18:1(11Z)/0:0) [Endoplasmic Reticulum Membrane]
4. Linoleoyl-CoA + LPA(18:1(11Z)/0:0) => Coenzyme A + PA(18:1(11Z)/18:2(9Z,12Z)); catalyst: 1-acyl-sn-glycerol-3-phosphate acyltransferase beta (Agpat2)
5. Water + PA(18:1(11Z)/18:2(9Z,12Z)) => DG(18:1(11Z)/18:2(9Z,12Z)/0:0) + Phosphate; catalyst: Phosphatidate phosphatase LPIN1 (Lpin1)
6. Tetracosanoyl-CoA + DG(18:1(11Z)/18:2(9Z,12Z)/0:0) => Coenzyme A + TG(18:1(11Z)/18:2(9Z,12Z)/24:0); catalyst: Diacylglycerol O-acyltransferase 1 (Dgat1)

## Linked pathways
Glycolysis via Dihydroxyacetone phosphate

## References
PMID 8944226, PMID 3027100, PMID 3755721, PMID 3015943, PMID 11792863, PMID 11138012, PMID 16141072

Pathway: De Novo Triacylglycerol Biosynthesis TG(18:1(11Z)/18:2(9Z,12Z)/24:0) (SMP0066161, PW067171)